# Arginine and proline metabolism - Aeromonas hydrophila J-1
KEGG pathway ahj00330
Organism: Aeromonas hydrophila J-1 (Prokaryotes > Bacteria > other Gammaproteobacteria > Aeromonas)
The steps and any description are KEGG's general ones. This genome's genes are matched to them by orthology.
Class: Metabolism > Amino acid metabolism

Proline biosynthesis, glutamate => proline (module M00015, complete in this genome):
(1) L-Glutamate => L-Glutamyl 5-phosphate. ATP + L-Glutamate <=> ADP + L-Glutamyl 5-phosphate (R00239, EC 2.7.2.11). Catalysed by glutamate 5-kinase: V469_04350.
(2) L-Glutamyl 5-phosphate => L-Glutamate 5-semialdehyde. L-Glutamate 5-semialdehyde + Orthophosphate + NADP+ <=> L-Glutamyl 5-phosphate + NADPH + H+ (R03313, EC 1.2.1.41). Catalysed by glutamate-5-semialdehyde dehydrogenase: V469_04355.
(3) L-Glutamate 5-semialdehyde <=> (S)-1-Pyrroline-5-carboxylate. L-Glutamate 5-semialdehyde <=> (S)-1-Pyrroline-5-carboxylate + H2O (R03314). Non-enzymatic.
(4) (S)-1-Pyrroline-5-carboxylate <=> L-Proline. L-Proline + NADP+ <=> (S)-1-Pyrroline-5-carboxylate + NADPH + H+ (R01251, EC 1.5.1.2). Catalysed by pyrroline-5-carboxylate reductase: V469_03210.

Proline degradation, proline => glutamate (module M00970, complete in this genome):
(1) L-Proline => (S)-1-Pyrroline-5-carboxylate. L-Proline + Quinone <=> (S)-1-Pyrroline-5-carboxylate + Hydroquinone (R01253, EC 1.5.5.2). Catalysed by RHH-type transcriptional regulator, proline utilization regulon repressor / proline dehydrogenase / delta 1-pyrroline-5-carboxylate dehydrogenase: V469_19170.
(2) (S)-1-Pyrroline-5-carboxylate <=> L-Glutamate 5-semialdehyde. L-Glutamate 5-semialdehyde <=> (S)-1-Pyrroline-5-carboxylate + H2O (R03314). Non-enzymatic.
(3) L-Glutamate 5-semialdehyde => L-Glutamate. L-Glutamate 5-semialdehyde + NADP+ + H2O <=> L-Glutamate + NADPH + H+ (R13148, EC 1.2.1.88). Catalysed by RHH-type transcriptional regulator, proline utilization regulon repressor / proline dehydrogenase / delta 1-pyrroline-5-carboxylate dehydrogenase: V469_19170.

Arginine succinyltransferase pathway, arginine => glutamate (module M00879, partly present):
(1) L-Arginine => N2-Succinyl-L-arginine. Succinyl-CoA + L-Arginine <=> CoA + N2-Succinyl-L-arginine (R00832, EC 2.3.1.109). Catalysed by arginine N-succinyltransferase: V469_05560.
(2) N2-Succinyl-L-arginine => N2-Succinyl-L-ornithine. N2-Succinyl-L-arginine + 2 H2O <=> N2-Succinyl-L-ornithine + CO2 + 2 Ammonia (R04189, EC 3.5.3.23). Catalysed by succinylarginine dihydrolase: V469_05955.
(3) N2-Succinyl-L-ornithine => N-Succinyl-L-glutamate 5-semialdehyde. Reaction R04217. No gene is listed for this step.
(4) N-Succinyl-L-glutamate 5-semialdehyde => N-Succinyl-L-glutamate. N-Succinyl-L-glutamate 5-semialdehyde + NAD+ + H2O <=> N-Succinyl-L-glutamate + NADH + H+ (R05049, EC 1.2.1.71). Catalysed by succinylglutamic semialdehyde dehydrogenase: astD (V469_05565).
(5) N-Succinyl-L-glutamate => L-Glutamate. N-Succinyl-L-glutamate + H2O <=> L-Glutamate + Succinate (R00411, EC 3.5.1.96). Catalysed by succinylglutamate desuccinylase: V469_07150.

Polyamine biosynthesis, arginine => agmatine => putrescine => spermidine (module M00133, partly present):
(1) L-Arginine => Agmatine. L-Arginine <=> Agmatine + CO2 (R00566, EC 4.1.1.19). Catalysed by arginine decarboxylase: V469_14350.
(2) Agmatine => Putrescine. Reaction R01157. No gene is listed for this step.
(3) New starting compound: S-Adenosyl-L-methionine => S-Adenosylmethioninamine. Reaction R00178. No gene is listed for this step.
(4) S-Adenosylmethioninamine + Putrescine => Spermidine. S-Adenosylmethioninamine + Putrescine <=> 5'-Methylthioadenosine + Spermidine (R01920, EC 2.5.1.16). Catalysed by spermidine synthase: V469_21825.

Further reactions:
gamma-L-Glutamylputrescine => gamma-Glutamyl-gamma-aminobutyraldehyde. gamma-L-Glutamylputrescine + H2O + Oxygen <=> gamma-Glutamyl-gamma-aminobutyraldehyde + Ammonia + Hydrogen peroxide (R07415, EC 1.4.3.-). Catalysed by gamma-glutamylputrescine oxidase: V469_06550, V469_19135.
(S)-1-Pyrroline-5-carboxylate <=> L-Proline. L-Proline + NAD+ <=> (S)-1-Pyrroline-5-carboxylate + NADH + H+ (R01248, EC 1.5.1.2). Catalysed by pyrroline-5-carboxylate reductase: V469_03210.
L-Ornithine => Putrescine. L-Ornithine <=> Putrescine + CO2 (R00670, EC 4.1.1.17). Catalysed by ornithine decarboxylase: V469_16420.
4-Guanidinobutanamide => 4-Guanidinobutanoate. 4-Guanidinobutanamide + H2O <=> 4-Guanidinobutanoate + Ammonia (R03180, EC 3.5.1.4). Catalysed by amidase: V469_19380.
4-Guanidinobutanal => 4-Guanidinobutanoate. 4-Guanidinobutanal + NAD+ + H2O <=> 4-Guanidinobutanoate + NADH + H+ (R03177, EC 1.2.1.54). Catalysed by 4-guanidinobutyraldehyde dehydrogenase / NAD-dependent aldehyde dehydrogenase: V469_22020.
Agmatine => N-Carbamoylputrescine. Agmatine + H2O <=> N-Carbamoylputrescine + Ammonia (R01416, EC 3.5.3.12). Catalysed by agmatine deiminase: V469_01440, V469_19385.
4-Aminobutyraldehyde => 4-Aminobutanoate. 4-Aminobutyraldehyde + NAD+ + H2O <=> 4-Aminobutanoate + NADH + H+ (R02549, EC 1.2.1.19, 1.2.1.-). Catalysed by aminobutyraldehyde dehydrogenase: V469_02375; 4-guanidinobutyraldehyde dehydrogenase / NAD-dependent aldehyde dehydrogenase: V469_22020.
Putrescine => N-Acetylputrescine. Acetyl-CoA + Putrescine <=> CoA + N-Acetylputrescine (R01154, EC 2.3.1.57). Catalysed by diamine N-acetyltransferase: V469_08190.
Putrescine => 4-Aminobutyraldehyde. Putrescine + Pyruvate <=> 4-Aminobutyraldehyde + L-Alanine (R08714, EC 2.6.1.113). Catalysed by putrescine---pyruvate transaminase: V469_00735.
Spermidine => 4-Aminobutyraldehyde. Spermidine + Oxygen + H2O <=> 1,3-Diaminopropane + 4-Aminobutyraldehyde + Hydrogen peroxide (R01914, EC 1.5.99.6). Catalysed by spermidine dehydrogenase: V469_06805.
Spermidine => 4-Aminobutyraldehyde. Spermidine + Acceptor + H2O <=> 1,3-Diaminopropane + 4-Aminobutyraldehyde + Reduced acceptor (R01915, EC 1.5.99.6). Catalysed by spermidine dehydrogenase: V469_06805.
Creatinine => N-Methylhydantoin. Creatinine + H2O <=> N-Methylhydantoin + Ammonia (R02922, EC 3.5.4.21). Catalysed by cytosine/creatinine deaminase: V469_22830.
L-Glutamate 5-semialdehyde => L-Glutamate. L-Glutamate 5-semialdehyde + NAD+ + H2O <=> L-Glutamate + NADH + H+ (R00245, EC 1.2.1.88). Catalysed by RHH-type transcriptional regulator, proline utilization regulon repressor / proline dehydrogenase / delta 1-pyrroline-5-carboxylate dehydrogenase: V469_19170.
(S)-1-Pyrroline-5-carboxylate => L-Glutamate. (S)-1-Pyrroline-5-carboxylate + NAD+ + 2 H2O <=> L-Glutamate + NADH + H+ (R00707, EC 1.2.1.88). Catalysed by RHH-type transcriptional regulator, proline utilization regulon repressor / proline dehydrogenase / delta 1-pyrroline-5-carboxylate dehydrogenase: V469_19170.
L-1-Pyrroline-3-hydroxy-5-carboxylate => Hydroxyproline. Hydroxyproline + NAD+ <=> L-1-Pyrroline-3-hydroxy-5-carboxylate + NADH + H+ (R03291, EC 1.5.1.2). Catalysed by pyrroline-5-carboxylate reductase: V469_03210.
L-1-Pyrroline-3-hydroxy-5-carboxylate => Hydroxyproline. Hydroxyproline + NADP+ <=> L-1-Pyrroline-3-hydroxy-5-carboxylate + NADPH + H+ (R03293, EC 1.5.1.2). Catalysed by pyrroline-5-carboxylate reductase: V469_03210.
L-4-Hydroxyglutamate semialdehyde => L-erythro-4-Hydroxyglutamate. L-erythro-4-Hydroxyglutamate + NADH + H+ <=> L-4-Hydroxyglutamate semialdehyde + NAD+ + H2O (R05051, EC 1.2.1.88). Catalysed by RHH-type transcriptional regulator, proline utilization regulon repressor / proline dehydrogenase / delta 1-pyrroline-5-carboxylate dehydrogenase: V469_19170.
L-erythro-4-Hydroxyglutamate => (4R)-4-Hydroxy-2-oxoglutarate. L-erythro-4-Hydroxyglutamate + 2-Oxoglutarate <=> (4R)-4-Hydroxy-2-oxoglutarate + L-Glutamate (R05052, EC 2.6.1.1). Catalysed by aspartate aminotransferase: V469_07585.
L-1-Pyrroline-3-hydroxy-5-carboxylate => L-erythro-4-Hydroxyglutamate. L-1-Pyrroline-3-hydroxy-5-carboxylate + NAD+ + 2 H2O <=> L-erythro-4-Hydroxyglutamate + NADH + H+ (R04444, EC 1.2.1.88). Catalysed by RHH-type transcriptional regulator, proline utilization regulon repressor / proline dehydrogenase / delta 1-pyrroline-5-carboxylate dehydrogenase: V469_19170.
L-1-Pyrroline-3-hydroxy-5-carboxylate => L-erythro-4-Hydroxyglutamate. L-1-Pyrroline-3-hydroxy-5-carboxylate + NADP+ + 2 H2O <=> L-erythro-4-Hydroxyglutamate + NADPH + H+ (R04445, EC 1.2.1.88). Catalysed by RHH-type transcriptional regulator, proline utilization regulon repressor / proline dehydrogenase / delta 1-pyrroline-5-carboxylate dehydrogenase: V469_19170.

Modules complete in this genome:
Proline biosynthesis, glutamate => proline (M00015)
Proline degradation, proline => glutamate (M00970)
